Biotin metabolism in Liberibacter asiaticus (strain psy62)
Subsystem of Path2Models BMID000000141396, a genome-scale metabolic model of Liberibacter asiaticus (strain psy62). It holds 15 reactions and 11 genes.
The model assigns no subsystems; reactions are grouped by the KEGG pathway of their KEGG reaction, so a group may be only a fragment of its pathway. Arrows are two-way because the pipeline did not curate directions.

- H(+) + AMP + Holo-[carboxylase] <=> biotinyl-5'-AMP + Apo-[carboxylase] in the intracellular. Biotinyl-5'-AMP:apo-[carboxylase] ligase (AMP-forming) (EC 6.3.4.10, 6.3.4.11, 6.3.4.15, 6.3.4.9), encoded by CLIBASIA_03815.
- H(+) + ATP + biotin <=> diphosphate(3-) + biotinyl-5'-AMP in the intracellular. biotin:CoA ligase (AMP-forming) (EC 6.2.1.11, 6.3.4.10, 6.3.4.11, 6.3.4.15, 6.3.4.9), encoded by CLIBASIA_03815.
- 2 H(+) + dethiobiotin(1-) + 2 S-adenosyl-L-methionine + 2 e(-) + a sulfur acceptor <=> biotin + 2 5'-deoxyadenosine + 2 L-methionine zwitterion in the intracellular. dethiobiotin:sulfur sulfurtransferase (EC 2.8.1.6), encoded by CLIBASIA_01860.
- 3 H(+) + dethiobiotin(1-) + ADP + phosphate <=> 7,8-diaminononanoate cation + CO(2) + ATP in the intracellular. 7,8-Diaminononanoate:carbon-dioxide cyclo-ligase (EC 6.3.3.3), encoded by CLIBASIA_01870.
- H(+) + L-alanine zwitterion + pimeloyl-CoA(5-) <=> 8-amino-7-oxononanoic acid zwitterion + CoA + CO(2) in the intracellular. 6-Carboxyhexanoyl-CoA:L-alanine C-carboxyhexanoyltransferase (decarboxylating) (EC 2.3.1.47), encoded by CLIBASIA_01865.
- 8-amino-7-oxononanoic acid zwitterion + S-adenosyl-L-methionine <=> 7,8-diaminononanoate cation + S-adenosyl-4-methylthio-2-oxobutanoate in the intracellular. S-Adenosyl-L-methionine:8-amino-7-oxononanoate aminotransferase (EC 2.6.1.62), encoded by CLIBASIA_01875.
- 8-amino-7-oxononanoic acid zwitterion + CO(2) + holo-[acyl-carrier protein] <=> Pimelyl-[acyl-carrier protein] + L-alanine zwitterion in the intracellular. RXN-11484.c (EC 2.3.1.47), encoded by CLIBASIA_01865.
- CO(2) + holo-[acyl-carrier protein] + 3-Ketopimeloyl-[acp] methyl ester <=> carboxyacetyl-[acyl-carrier protein] + Glutaryl-[acp] methyl ester in the intracellular. glutaryl-[acp]-methyl-ester:malonyl-[acyl-carrier protein] C-acyltransferase (decarboxylating) (EC 2.3.1.179, 2.3.1.41), encoded by CLIBASIA_01730 or CLIBASIA_02100.
- H(+) + NADPH + Enoylglutaryl-[acp] methyl ester <=> NADP(+) + Glutaryl-[acp] methyl ester in the intracellular. glutaryl-[acp]-methyl-ester:NADP+ oxidoreductase (EC 1.3.1.10), encoded by CLIBASIA_01735 or CLIBASIA_05365.
- H(+) + NADPH + 3-Ketoglutaryl-[acp] methyl ester <=> NADP(+) + 3-Hydroxyglutaryl-[acp] methyl ester in the intracellular. 3-hydroxyglutaryl-[acp]-methyl-ester:NADP+ oxidoreductase (EC 1.1.1.100), encoded by CLIBASIA_02110.
- H2O + Enoylglutaryl-[acp] methyl ester <=> 3-Hydroxyglutaryl-[acp] methyl ester in the intracellular. 3-hydroxyglutaryl-[acp]-methyl-ester hydro-lyase (EC 4.2.1.59), encoded by CLIBASIA_03305.
- H(+) + NADPH + 3-Ketopimeloyl-[acp] methyl ester <=> NADP(+) + 3-Hydroxypimeloyl-[acp] methyl ester in the intracellular. 3-hydroxypimeloyl-[acp]-methyl-ester:NADP+ oxidoreductase (EC 1.1.1.100), encoded by CLIBASIA_02110.
- H2O + Enoylpimeloyl-[acp] methyl ester <=> 3-Hydroxypimeloyl-[acp] methyl ester in the intracellular. 3-hydroxypimeloyl-[acp]-methyl-ester hydro-lyase (EC 4.2.1.59), encoded by CLIBASIA_03305.
- H(+) + NADPH + Enoylpimeloyl-[acp] methyl ester <=> Pimelyl-[acyl-carrier protein] methyl ester + NADP(+) in the intracellular. pimelyl-[acyl-carrier protein]-methyl-ester:NADP+ oxidoreductase (EC 1.3.1.10), encoded by CLIBASIA_01735 or CLIBASIA_05365.
- CO(2) + holo-[acyl-carrier protein] + 3-Ketoglutaryl-[acp] methyl ester <=> carboxyacetyl-[acyl-carrier protein] + Malonyl-[acp] methyl ester in the intracellular. malonyl-[acyl-carrier protein]-methyl-ester:malonyl-[acyl-carrier protein] C-acyltransferase (EC 2.3.1.179, 2.3.1.41), encoded by CLIBASIA_01730 or CLIBASIA_02100.